iIS312_20260219_3985 (ranaabarghout/kinGEMs): type IV lipoteichoic acid biosynthesis (S. pneumoniae)
Organism: an organism or community that the file does not name
1 reaction.
The model file names no subsystems; reactions are grouped by the subsystem or pathway that their identifiers have in BiGG, VMH, KEGG or MetaCyc, so a group may be only a fragment of its pathway.

Boundary reactions, extracellular space, leaves the system: Choline.